Porphyrin and chlorophyll metabolism in Borrelia hermsii
Subsystem of 140.36 (emmamglass/PATHGENN), a genome-scale metabolic model of Borrelia hermsii. It holds 6 reactions and 6 genes.
The model file names no subsystems; reactions are grouped by the subsystem or pathway that their identifiers have in BiGG, VMH, KEGG or MetaCyc, so a group may be only a fragment of its pathway.
Gene identifiers with a prefix, such as smul:SMUL_1562, appear to be sequence matches in KEGG and can belong to other species.

1. S-Adenosyl-L-methionine:precorrin-3B C17-methyltransferase, EC 2.1.1.131
   Precorrin 3B + S-Adenosyl-L-methionine <=> Precorrin 4 + S-Adenosyl-homocysteine + 2 H+  (cytosol)
   Genes: smul:SMUL_1562

2. precorrin-3B C17-methyltransferase, EC 2.1.1.131
   Cobalt-precorrin 3 + S-Adenosyl-L-methionine <=> Cobalt-precorrin 4 + S-Adenosyl-homocysteine + H+  (cytosol)
   Genes: smul:SMUL_1562

3. S-Adenosyl-L-Methionine:Cobalt-Precorrin-5B (C1)-Methyltransferase, EC 2.1.1.195
   Cobalt-precorrin 5B + S-Adenosyl-L-methionine <=> Cobalt-precorrin 6 + S-Adenosyl-homocysteine + H+  (cytosol)
   Genes: pth:PTH_0951

4. Magnesium-protoporphyrin IX chelatase, EC 6.6.1.1
   Mg + Protoporphyrin + H2O + ATP <=> Mg-protoporphyrin IX + ADP + Phosphate + 3 H+  (cytosol)
   Genes: pns:A9D12_01245 or mka:MK0192

5. Coproporphyrinogen-Iii:S-Adenosyl-L-Methionine Oxidoreductase(Decarboxylating), EC 1.3.98.3, 1.3.99.22
   CoproporphyrinogenIII + 2 S-Adenosyl-L-methionine <=> ProtoporphyrinogenIX + 2 5'-Deoxyadenosine + 2 CO2 + 2 L-Methionine  (cytosol)
   Genes: cazo:G3A45_02800

6. Anaerobic Cobalt Chelatase, EC 4.99.1.3
   Co2+ + Sirohydrochlorin <=> Cobalt-precorrin 2 + 2 H+  (cytosol)
   Genes: kal:KALB_1452